iJN1462 (nk17111025-hub/ATCC23270-GEM): Oxidative Phosphorylation
Organism: Pseudomonas putida KT2440
20 reactions and 71 genes.
The model file names no subsystems; reactions are grouped by the subsystem or pathway that their identifiers have in BiGG, VMH, KEGG or MetaCyc, so a group may be only a fragment of its pathway.

1. ATP synthase four protons for one ATP periplasm, EC 3.6.3.14
   ADP [cytosol] + 4 H [periplasm] + Phosphate [cytosol] <=> ATP [cytosol] + H2O [cytosol] + 3 H [cytosol]
   Genes: (atpF and atpE and atpB) and (atpC and atpD and atpG and atpA and atpH) and atpI

2. cytochrome oxidase bd ubiquinol 8 2 protons periplasm
   2 H [cytosol] + 0.5 O2 [cytosol] + Ubiquinol_8 [cytosol] => H2O [cytosol] + 2 H [periplasm] + Ubiquinone_8 [cytosol]
   Genes: cioB and cioA

3. cytochrome oxidase bo3 ubiquinol 8 4 protons periplasm
   4 H [cytosol] + 0.5 O2 [cytosol] + Ubiquinol_8 [cytosol] => H2O [cytosol] + 4 H [periplasm] + Ubiquinone_8 [cytosol]
   Genes: cyoA and cyoB and cyoC and cyoD

4. glycerol 3 phosphate dehydrogenase ubiquinone 8
   Glycerol 3 phosphate + Ubiquinone_8 => Dihydroxyacetone_phosphate + Ubiquinol_8  (cytosol)
   Genes: glpD

5. Glucose dehydrogenase ubiquinone 8 as acceptor periplasm
   D_Glucose [periplasm] + H2O [periplasm] + Ubiquinone_8 [cytosol] => D_Gluconate [periplasm] + H [periplasm] + Ubiquinol_8 [cytosol]
   Genes: gcd

6. D lactate dehydrogenase
   D_Lactate + Ubiquinone_8 => Pyruvate + Ubiquinol_8  (cytosol)
   Genes: dld2 or (glcD and glcE and glcF)

7. L Lactate dehydrogenase ubiquinone, EC 1.1.2.3
   L_Lactate + Ubiquinone_8 => Pyruvate + Ubiquinol_8  (cytosol)
   Genes: lldD

8. NADH dehydrogenase ubiquinone 8 3 protons periplasm, EC 1.6.5.3
   4 H [cytosol] + Nicotinamide adenine dinucleotide reduced [cytosol] + Ubiquinone_8 [cytosol] => 3 H [periplasm] + NAD+ [cytosol] + Ubiquinol_8 [cytosol]
   Genes: nuoA and nuoB and nuoC and nuoE and nuoF and nuoG and nuoH and nuoI and nuoJ and nuoK and nuoL and nuoM and nuoN

9. NADH dehydrogenase ubiquinone 8
   H + Nicotinamide adenine dinucleotide reduced + Ubiquinone_8 => NAD+ + Ubiquinol_8  (cytosol)
   Genes: ndh or PP_3720

10. NADPH Quinone Reductase Ubiquinone 8
   H + Nicotinamide adenine dinucleotide phosphate reduced + Ubiquinone_8 => NADP+ + Ubiquinol_8  (cytosol)
   Genes: qor-II or qor-I or PP_3720

11. NAD transhydrogenase, EC 1.6.1.1, 1.6.1.2, 1.6.1.3
   NAD+ + Nicotinamide adenine dinucleotide phosphate reduced => Nicotinamide adenine dinucleotide reduced + NADP+  (cytosol)
   Genes: (pntB and pntAA) or sthA

12. nitrite Reductase NADH, EC 1.7.1.15, 1.7.1.4
   5 H + 3 Nicotinamide adenine dinucleotide reduced + Nitrite => 2 H2O + 3 NAD+ + Ammonium  (cytosol)
   Genes: nirB and nirD

13. succinate dehyrdogenase
   FADH2 + Ubiquinone_8 <=> FAD + Ubiquinol_8  (cytosol)
   Genes: (etfA and etfB) and PP_4203

14. succinate dehydrogenase irreversible
   Ubiquinone_8 + Succinate => Fumarate + Ubiquinol_8  (cytosol)
   Genes: sdhB and sdhA and sdhD and sdhC

15. NAD(P) transhydrogenase, EC 1.6.1.1
   2 H [periplasm] + Nicotinamide adenine dinucleotide reduced [cytosol] + NADP+ [cytosol] => 2 H [cytosol] + NAD+ [cytosol] + Nicotinamide adenine dinucleotide phosphate reduced [cytosol]
   Genes: (pntB and pntAA) or sthA

16. thioredoxin reductase NADPH, EC 1.6.4.5, 1.8.1.9
   H + Nicotinamide adenine dinucleotide phosphate reduced + Oxidized_thioredoxin => NADP+ + Reduced_thioredoxin  (cytosol)
   Genes: (trxA and (trxB and trxB)) or trx or (trxB and trxC)

17. Inorganic diphosphatase, EC 3.6.1.1
   H2O + Diphosphate => 2 Phosphate  (cytosol)
   Genes: ppa

18. ubiquinol cytochrome c reductase
   2 Ferricytochrome_c [cytosol] + 2 H [cytosol] + Ubiquinol_8 [cytosol] => 2 Ferrocytochrome_c [cytosol] + 2 H [periplasm] + Ubiquinone_8 [cytosol]
   Genes: petA and petB and petC

19. cytochrome c oxidase aa3 2 protons1 electron periplasm
   2 Ferrocytochrome_c [cytosol] + 2 H [cytosol] + 0.5 O2 [cytosol] => 2 Ferricytochrome_c [cytosol] + H2O [cytosol] + 2 H [periplasm]
   Genes: PP_0103 and ctaD and PP_0105 and PP_0106

20. cytochrome c oxidase bb3 05 protons1 electron periplasm
   2 Ferrocytochrome_c [cytosol] + H [cytosol] + 0.5 O2 [cytosol] => 2 Ferricytochrome_c [cytosol] + H2O [cytosol] + H [periplasm]
   Genes: (ccoN-I and ccoO-I and ccoQ-I and ccoP-I) or (ccoN-II and ccoO-II and ccoQ-II and ccoP-II)

Genes: atpF, atpE, atpB, atpC, atpD, atpG, atpA, atpH, atpI, petA, petB, petC, cioB, cioA, cyoA, cyoB, cyoC, cyoD, PP_0103, ctaD, PP_0105, PP_0106, ccoN-I, ccoO-I, ccoQ-I, ccoP-I, ccoN-II, ccoO-II, ccoQ-II, ccoP-II, glpD, gcd, dld2, glcD, glcE, glcF, lldD, nuoA, nuoB, nuoC, nuoE, nuoF, nuoG, nuoH, nuoI, nuoJ, nuoK, nuoL, nuoM, nuoN, ndh, PP_3720, qor-II, qor-I, pntB, pntAA, sthA, nirB, nirD, etfA, etfB, PP_4203, sdhB, sdhA, sdhD, sdhC, trxA, trxB, trx, trxC, ppa